Organism: Saccharomyces cerevisiae
Category: Metabolic

## Description
The biosynthesis of cardiolipin (CL) begins in the endoplasmic reticulum. Glycerone phosphate interacts with an NADPH resulting in the release of NADP and glycerol 3-phosphate. Glycerol 3-phosphate reacts with glycerol-3-phosphate O-acyltransferase resulting in the release of 1-acyl-sn-glycerol 3-phosphate (lysophosphatidic acid or LysoPA). The resulting compound reacts with an acyl-CoA via lysophosphatidate acyltransferase, resulting in the release of a phosphatidic acid (PA or 1,2-diacyl-sn-glycerol 3-phosphate). Phosphatidic acid is transported to the mitochondrial outer membrane. Once in, it gets transported into the mitochondrial inner membrane. The phosphatidic acid reacts with cytidine triphosphate through a phosphatidate cytidyltransferase resulting in the release of a CDP-diacylglycerol (CDP-DG). The resulting compound reacts with a glycerol 3-phosphate through a CDP-diacylglycerol-glycerol-3-phosphate 3-phosphatidyltransferase resulting in the release of cytidine monophosphate and phosphatidylglycerophosphate (PGP). PGP reacts with phosphatidylglycerophosphatase GEP4 resulting in the release of phosphatidylglycerol (PG). PG reacts with a CDP-DG through a cardiolipin synthase resulting in the release of CL and cytidine monophosphate. Cardiolipin remodelling begins with the removal of an acyl chain to form 1-monolysocardiolipin (1-MLCL) via the lipase Cld1p. This is followed by the enzyme Taz1p transferring an acyl chain from a phospholipid (e.g. phosphatidylcholine) to reform cardiolipin.

## Reactions and transport
1. Hydrogen Ion + Glycerone phosphate + NADPH => NADP + Glycerol 3-phosphate
2. (2E)-Hexadecenoyl-CoA + Glycerol 3-phosphate => Coenzyme A + 1-palmitoylglycerol 3-phosphate; catalysed by Glycerol-3-phosphate O-acyltransferase (GPT2, SCT1)
3. Palmityl-CoA + 1-palmitoylglycerol 3-phosphate => Coenzyme A + PA(14:0/16:1(9Z)); catalysed by oleoyl-CoA: lysophosphatidate acyltransferase (LOA1, ALE1, TGL4, SLC1, TGL5)
4. Transport: PA(14:0/16:1(9Z)) [Mitochondrial Outer Membrane] => PA(14:0/16:1(9Z)) [Inner Membrane]; transporter: Ups1/Mdm35p heterodimer (UPS1, MDM35)
5. Transport: PA(14:0/16:1(9Z)) [Endoplasmic Reticulum] => PA(14:0/16:1(9Z)) [Mitochondrial Outer Membrane]; transporter: ERMES COMPLEX (MMM1, MDM12, MDM10, MDM34)
6. Cytidine triphosphate + Hydrogen Ion + PA(14:0/16:1(9Z)) => CDP-DG(14:0/16:1(9Z)) + Pyrophosphate; catalysed by Phosphatidate cytidylyltransferase (CDS1, TAM41); EC 2.7.7.41
7. CDP-DG(14:0/16:1(9Z)) + Glycerol 3-phosphate => Cytidine monophosphate + PGP(14:0/16:1(9Z)) + Hydrogen Ion; catalysed by CDP-diacylglycerol--glycerol-3-phosphate 3-phosphatidyltransferase (PGS1); EC 2.7.8.5
8. Water + PGP(14:0/16:1(9Z)) => PG(14:0/16:1(9Z)) + Phosphate; catalysed by Phosphatidylglycerophosphatase GEP4, mitochondrial (GEP4); EC 3.1.3.27
9. PG(14:0/16:1(9Z)) + CDP-DG(16:1(9Z)/24:0) => Cytidine monophosphate + CL(14:0/16:1(9Z)/16:1(9Z)/24:0) + Hydrogen Ion; catalysed by Cardiolipin synthase (CMP-forming) (CRD1); EC 2.7.8.41
10. CL(14:0/16:1(9Z)/16:1(9Z)/24:0) => CL(14:0/16:1(9Z)/16:1(9Z)/24:0) (the change is not specified)
11. CL(14:0/16:1(9Z)/16:1(9Z)/24:0) => 1-MLCL(0:0/14:0/16:1(9Z)/16:1(9Z)); catalysed by lipase Cldp1 (CENPK1137D_3078)
12. 1-MLCL(0:0/14:0/16:1(9Z)/16:1(9Z)) => 2-MLCL(14:0/16:1(9Z)/16:1(9Z)/0:0)
13. 2-MLCL(14:0/16:1(9Z)/16:1(9Z)/0:0) => 2-MLCL(14:0/16:1(9Z)/16:1(9Z)/0:0) (the change is not specified)
14. 2-MLCL(14:0/16:1(9Z)/16:1(9Z)/0:0) => CL(14:0/16:1(9Z)/16:1(9Z)/24:0); catalysed by transacylase Taz1p (CENPK1137D_1833)

## Proteins
Glycerol-3-phosphate O-acyltransferase 2 (GPT2, P36148); Glycerol-3-phosphate O-acyltransferase 1 (SCT1, P32784); acyl-CoA:lyso-phospholipid acyltransferase (ALE1, Q08548); Probable 1-acyl-sn-glycerol-3-phosphate acyltransferase (SLC1, P33333); Lipase 4 (TGL4, P36165); Lysophosphatidic acid:oleoyl-CoA acyltransferase 1 (LOA1, Q06508); Lipase 5 (TGL5, Q12043); CDP-diacylglycerol--glycerol-3-phosphate 3-phosphatidyltransferase (PGS1, P25578); Phosphatidate cytidylyltransferase, mitochondrial (TAM41, P53230); Phosphatidylglycerophosphatase GEP4, mitochondrial (GEP4, P38812); Protein UPS1, mitochondrial (UPS1, Q05776); Mitochondrial distribution and morphology protein 34 (MDM34, P53083); Phosphatidate cytidylyltransferase (CDS1, P38221); Mitochondrial distribution and morphology protein 35 (MDM35, O60200); Maintenance of mitochondrial morphology protein 1 (MMM1, P41800); Mitochondrial distribution and morphology protein 10 (MDM10, P18409); Mitochondrial distribution and morphology protein 12 (MDM12, Q92328); Cardiolipin synthase (CMP-forming) (CRD1, Q07560); lipase Cldp1 (CENPK1137D_3078, N1P9W4); transacylase Taz1p (CENPK1137D_1833, N1NWI7)

## Metabolites
(2E)-Hexadecenoyl-CoA; 1-MLCL(0:0/14:0/16:1(9Z)/16:1(9Z)); 1-palmitoylglycerol 3-phosphate; 2-MLCL(14:0/16:1(9Z)/16:1(9Z)/0:0); CDP-DG(14:0/16:1(9Z)); CDP-DG(16:1(9Z)/24:0); CL(14:0/16:1(9Z)/16:1(9Z)/24:0); Coenzyme A; Cytidine monophosphate; Cytidine triphosphate; Glycerol 3-phosphate; Glycerone phosphate; Hydrogen Ion; NADP; NADPH; PA(14:0/16:1(9Z)); PG(14:0/16:1(9Z)); PGP(14:0/16:1(9Z)); Palmityl-CoA; Phosphate; Pyrophosphate; Water

Pathway: Cardiolipin Biosynthesis CL(14:0/16:1(9Z)/16:1(9Z)/24:0) (SMP0008316, PW009174)